Streptomycin biosynthesis in Gardnerella sp. KA00735
Subsystem of 1973156.3 (emmamglass/bacterialvaginosis_interactions), a genome-scale metabolic model of Gardnerella sp. KA00735. It holds 4 reactions and 5 genes.
The model file names no subsystems; reactions are grouped by the subsystem or pathway that their identifiers have in BiGG, VMH, KEGG or MetaCyc, so a group may be only a fragment of its pathway.
The model names genes by KEGG entries, such as hsc:HVS_06330. These are probably homologs, not this organism's own genes.

- ATP + D-Glucose <-> D-glucose-6-phosphate + ADP + H+ in the cytosol. Hexokinase (EC 2.7.1.1, 2.7.1.2), encoded by hsc:HVS_06330 or bpsc:BBPC_1689.
- dTDPglucose -> dTDP-4-oxo-6-deoxy-D-glucose + H2O in the cytosol. Dtdp-Glucose 4,6-Dehydratase (EC 4.2.1.46), encoded by gva:HMPREF0424_1177.
- 6-O-phosphonato-alpha-D-glucopyranose -> Inositol 3-phosphate in the cytosol. 1D-myo-inositol-3-phosphate lyase (isomerizing) (EC 5.5.1.4), encoded by gva:HMPREF0424_1276.
- Inositol 3-phosphate + H2O -> Phosphate + L-Inositol in the cytosol. Myo-Inositol-1(Or 4)-Monophosphatase (EC 3.1.3.25), encoded by gva:HMPREF0424_0896.